A KEGG organism pathway
Organism: Amphiura filiformis (Eukaryotes > Animals > other Deuterostomes > Echinoderms)
Genes are placed on KEGG's reference pathway by orthology. The organism may not use every step.
Only part of this genome's gene assignments is listed here. (part 9 of 9)

Further reactions:
2-Hydroxyglutarate <=> 2-Oxoglutarate. 2-Hydroxyglutarate + FAD <=> 2-Oxoglutarate + FADH2 (R03534, EC 1.1.99.2). Catalysed by 2-hydroxyglutarate dehydrogenase: 140153508.
Carbamate <=> Carbamoyl phosphate. ATP + Carbamate <=> ADP + Carbamoyl phosphate (R01395, EC 6.3.5.5). Catalysed by carbamoyl-phosphate synthase / aspartate carbamoyltransferase / dihydroorotase: 140148106.
L-Selenocysteine <=> L-Alanine + Hydrogen selenide. L-Selenocysteine + Reduced acceptor <=> Hydrogen selenide + L-Alanine + Acceptor (R03599, EC 4.4.1.16). Catalysed by selenocysteine lyase: 140136264.
Hydrogen selenide <=> Selenophosphoric acid. ATP + Hydrogen selenide + H2O <=> AMP + Selenophosphoric acid + Orthophosphate (R03595, EC 2.7.9.3). Catalysed by selenide, water dikinase: 140148702.
Selenophosphoric acid <=> L-Selenocysteinyl-tRNA(Sec). O-Phosphoseryl-tRNA(Sec) + Selenophosphoric acid + H2O <=> L-Selenocysteinyl-tRNA(Sec) + 2 Orthophosphate (R08224, EC 2.9.1.2). Catalysed by O-phospho-L-seryl-tRNASec:L-selenocysteinyl-tRNA synthase: 140155661.
Linoleate <=> Phosphatidylcholine. Phosphatidylcholine + H2O <=> 1-Acyl-sn-glycero-3-phosphocholine + Linoleate (R07064, EC 3.1.1.4). Catalysed by calcium-independent phospholipase A2: 140151028; HRAS-like suppressor 3: 140157626.
Glutaminyl-tRNA <=> L-Glutamine. ATP + L-Glutamine + tRNA(Gln) <=> AMP + Diphosphate + Glutaminyl-tRNA (R03652, EC 6.1.1.18). Catalysed by glutaminyl-tRNA synthetase: 140147845.
2-Dehydro-3-deoxy-L-fuconate <=> L-Fuconate. L-Fuconate <=> 2-Dehydro-3-deoxy-L-fuconate + H2O (R03688, EC 4.2.1.68). Catalysed by L-fuconate dehydratase: 140147699.
Aminoacetone <=> Methylglyoxal. Aminoacetone + H2O + Oxygen <=> Methylglyoxal + Ammonia + Hydrogen peroxide (R02529, EC 1.4.3.4). Catalysed by monoamine oxidase: 140154649.
Tryparedoxin <=> Tryparedoxin disulfide. 2'-Deoxyribonucleoside diphosphate + Tryparedoxin disulfide + H2O <=> Ribonucleoside diphosphate + Tryparedoxin (R08363, EC 1.17.4.1). Catalysed by ribonucleoside-diphosphate reductase subunit M1: 140161179.
Protein lysine <=> Protein N6-methyl-L-lysine. Protein lysine + S-Adenosyl-L-methionine <=> Protein N6-methyl-L-lysine + S-Adenosyl-L-homocysteine (R03875, EC 2.1.1.354, 2.1.1.355, 2.1.1.356, 2.1.1.357, 2.1.1.361, 2.1.1.367, 2.1.1.60). Catalysed by [histone H3]-lysine9 N-methyltransferase (ecotropic virus integration site 1 protein): 140157635; [histone H3]-lysine9 N-trimethyltransferase SUV39H: 140158865; [histone H3]-lysine9 N-trimethyltransferase EHMT: 140136906; [histone H3]-lysine36 N-dimethyltransferase NSD2: 140162570; [histone H3]-lysine4/36 N-trimethyltransferase SMYD: 140137207, 140166869; [histone H4]-lysine20 N-methyltransferase SETD8: 140165126; [histone H3]-lysine27 N-trimethyltransferase EZH2: 140152740; [histone H3]-lysine36 N-dimethyltransferase SETMAR: 140147921; calmodulin-lysine N-methyltransferase: 140153155.
Protein N6-methyl-L-lysine <=> Protein N6,N6-dimethyl-L-lysine. S-Adenosyl-L-methionine + Protein N6-methyl-L-lysine <=> S-Adenosyl-L-homocysteine + Protein N6,N6-dimethyl-L-lysine (R04866, EC 2.1.1.354, 2.1.1.355, 2.1.1.356, 2.1.1.357, 2.1.1.362, 2.1.1.60). Catalysed by [histone H3]-lysine9 N-trimethyltransferase SUV39H: 140158865; [histone H3]-lysine9 N-trimethyltransferase EHMT: 140136906; [histone H3]-lysine36 N-dimethyltransferase NSD2: 140162570; [histone H3]-lysine4/36 N-trimethyltransferase SMYD: 140137207, 140166869; [histone H4]-N-methyl-L-lysine20 N-methyltransferase: 140155151; [histone H3]-lysine27 N-trimethyltransferase EZH2: 140152740; [histone H3]-lysine36 N-dimethyltransferase SETMAR: 140147921; calmodulin-lysine N-methyltransferase: 140153155.
Protein N6,N6-dimethyl-L-lysine <=> Protein N6,N6,N6-trimethyl-L-lysine. S-Adenosyl-L-methionine + Protein N6,N6-dimethyl-L-lysine <=> S-Adenosyl-L-homocysteine + Protein N6,N6,N6-trimethyl-L-lysine (R04867, EC 2.1.1.354, 2.1.1.355, 2.1.1.356, 2.1.1.366, 2.1.1.60). Catalysed by [histone H3]-lysine9 N-trimethyltransferase SUV39H: 140158865; [histone H3]-lysine9 N-trimethyltransferase EHMT: 140136906; [histone H3]-N6,N6-dimethyl-lysine9 N-methyltransferase: 140155519; [histone H3]-lysine36 N-dimethyltransferase NSD2: 140162570; [histone H3]-lysine4/36 N-trimethyltransferase SMYD: 140137207, 140166869; [histone H3]-lysine27 N-trimethyltransferase EZH2: 140152740; calmodulin-lysine N-methyltransferase: 140153155.
Glutaminyl-tRNA <=> L-Glutamyl-tRNA(Gln). Glutaminyl-tRNA + L-Glutamate + Orthophosphate + ADP <=> L-Glutamyl-tRNA(Gln) + L-Glutamine + ATP + H2O (R03905, EC 6.3.5.7). Catalysed by aspartyl-tRNA(Asn)/glutamyl-tRNA(Gln) amidotransferase subunit A: 140156655; aspartyl-tRNA(Asn)/glutamyl-tRNA(Gln) amidotransferase subunit B: 140160824; aspartyl-tRNA(Asn)/glutamyl-tRNA(Gln) amidotransferase subunit C: 140142456.
3-Hydroxyisovaleryl-CoA <=> 3-Methylcrotonyl-CoA. 3-Hydroxyisovaleryl-CoA <=> 3-Methylcrotonyl-CoA + H2O (R04137, EC 4.2.1.17). Catalysed by enoyl-CoA hydratase: 140137909; enoyl-CoA hydratase / 3-hydroxyacyl-CoA dehydrogenase / 3,2-trans-enoyl-CoA isomerase: 140159304; enoyl-CoA hydratase / long-chain 3-hydroxyacyl-CoA dehydrogenase: 140166382.
2-Acyl-1-alkyl-sn-glycero-3-phosphate <=> 1-Alkyl-2-acylglycerol. 2-Acyl-1-alkyl-sn-glycero-3-phosphate + H2O <=> 1-Alkyl-2-acylglycerol + Orthophosphate (R04162, EC 3.1.3.4). Catalysed by phospholipid phosphatase: 140146292.
Globoside <=> alpha-D-Galactosyl-(1->4)-beta-D-galactosyl-(1->4)-beta-D-glucosyl-(1<->1)-ceramide. alpha-D-Galactosyl-(1->4)-beta-D-galactosyl-(1->4)-beta-D-glucosyl-(1<->1)-ceramide + N-Acetyl-D-galactosamine <=> Globoside + H2O (R04184, EC 3.2.1.52). Catalysed by hexosaminidase: 140152954.
(2S,3S)-3-Hydroxy-2-methylbutanoyl-CoA <=> 2-Methylacetoacetyl-CoA. (2S,3S)-3-Hydroxy-2-methylbutanoyl-CoA + NAD+ <=> 2-Methylacetoacetyl-CoA + NADH + H+ (R04203, EC 1.1.1.178, 1.1.1.35). Catalysed by 3-hydroxyacyl-CoA dehydrogenase: 140171435; enoyl-CoA hydratase / 3-hydroxyacyl-CoA dehydrogenase / 3,2-trans-enoyl-CoA isomerase: 140159304; 3-hydroxyacyl-CoA dehydrogenase / 3-hydroxy-2-methylbutyryl-CoA dehydrogenase: 140149191.
(2S,3S)-3-Hydroxy-2-methylbutanoyl-CoA <=> 2-Methylbut-2-enoyl-CoA. (2S,3S)-3-Hydroxy-2-methylbutanoyl-CoA <=> 2-Methylbut-2-enoyl-CoA + H2O (R04204, EC 4.2.1.17). Catalysed by enoyl-CoA hydratase: 140137909; enoyl-CoA hydratase / 3-hydroxyacyl-CoA dehydrogenase / 3,2-trans-enoyl-CoA isomerase: 140159304; enoyl-CoA hydratase / long-chain 3-hydroxyacyl-CoA dehydrogenase: 140166382.
2-Methylbut-2-enoyl-CoA <=> (S)-2-Methylbutanoyl-CoA. (S)-2-Methylbutanoyl-CoA + Acceptor <=> 2-Methylbut-2-enoyl-CoA + Reduced acceptor (R03172, EC 1.3.8.1, 1.3.8.5, 1.3.8.7). Catalysed by butyryl-CoA dehydrogenase: 140164889; acyl-CoA dehydrogenase: 140137833; short-chain 2-methylacyl-CoA dehydrogenase: 140148736.
2-Aminoethylphosphonate <=> CMP-2-aminoethylphosphonate. CTP + 2-Aminoethylphosphonate <=> Diphosphate + CMP-2-aminoethylphosphonate (R04247, EC 2.7.7.14). Catalysed by ethanolamine-phosphate cytidylyltransferase: 140144874, 140156353.
CMP-2-aminoethylphosphonate <=> Diacylglyceryl-2-aminoethylphosphonate. CMP-2-aminoethylphosphonate + 1,2-Diacyl-sn-glycerol <=> CMP + Diacylglyceryl-2-aminoethylphosphonate (R04920, EC 2.7.8.1). Catalysed by ethanolaminephosphotransferase: 140165868.
O-1-Alk-1-enyl-2-acyl-sn-glycero-3-phosphoethanolamine <=> 1-Alkyl-2-acylglycerophosphoethanolamine. 1-Alkyl-2-acylglycerophosphoethanolamine + 2 Ferrocytochrome b5 + Oxygen + 2 H+ <=> O-1-Alk-1-enyl-2-acyl-sn-glycero-3-phosphoethanolamine + 2 Ferricytochrome b5 + 2 H2O (R04571, EC 1.14.19.77). Catalysed by plasmanylethanolamine desaturase: 140135767.
O-1-Alk-1-enyl-2-acyl-sn-glycero-3-phosphoethanolamine <=> 1-Alkenyl-2-acylglycerol. O-1-Alk-1-enyl-2-acyl-sn-glycero-3-phosphoethanolamine + CMP <=> 1-Alkenyl-2-acylglycerol + CDP-ethanolamine (R07384, EC 2.7.8.1). Catalysed by ethanolaminephosphotransferase: 140165868.
O-1-Alk-1-enyl-2-acyl-sn-glycero-3-phosphoethanolamine <=> 2-Acyl-1-(1-alkenyl)-sn-glycero-3-phosphate. O-1-Alk-1-enyl-2-acyl-sn-glycero-3-phosphoethanolamine + H2O <=> 2-Acyl-1-(1-alkenyl)-sn-glycero-3-phosphate + Ethanolamine (R07385, EC 3.1.4.4). Catalysed by phospholipase D1/2: 140166507; phospholipase D3/4: 140153265.
Phosphatidylinositol-3,4,5-trisphosphate <=> 1-Phosphatidyl-D-myo-inositol 4,5-bisphosphate. ATP + 1-Phosphatidyl-D-myo-inositol 4,5-bisphosphate <=> ADP + Phosphatidylinositol-3,4,5-trisphosphate (R04545, EC 2.7.1.153). Catalysed by phosphatidylinositol-4,5-bisphosphate 3-kinase catalytic subunit alpha/beta/delta: 140161246.
N-Acetyl-D-galactosaminyl-(N-acetylneuraminyl)-D-galactosyl-D-glucosylceramide <=> GM3. N-Acetyl-D-galactosaminyl-(N-acetylneuraminyl)-D-galactosyl-D-glucosylceramide + H2O <=> GM3 + N-Acetyl-D-galactosamine (R04586, EC 3.2.1.52). Catalysed by hexosaminidase: 140152954.
5-Hydroxyindoleacetaldehyde <=> 5-Hydroxyindoleacetate. 5-Hydroxyindoleacetaldehyde + NAD+ + H2O <=> 5-Hydroxyindoleacetate + H+ + NADH (R04903, EC 1.2.1.3). Catalysed by aldehyde dehydrogenase (NAD+): 140137791, 140165712; aldehyde dehydrogenase family 9 member A1: 140166571; aldehyde dehydrogenase family 7 member A1: 140171901.
5-Hydroxykynurenamine <=> 4,6-Dihydroxyquinoline. 5-Hydroxykynurenamine + H2O + Oxygen <=> 4,6-Dihydroxyquinoline + Ammonia + Hydrogen peroxide + H2O (R04908, EC 1.4.3.4). Catalysed by monoamine oxidase: 140154649.
5-Hydroxykynurenamine <=> 5-Hydroxykynurenine. 5-Hydroxykynurenamine + CO2 <=> 5-Hydroxykynurenine (R04909, EC 4.1.1.28). Catalysed by aromatic-L-amino-acid/L-tryptophan decarboxylase: 140168357.
Se-Methyl-L-selenocysteine <=> Methaneselenol. Se-Methyl-L-selenocysteine + H2O <=> Pyruvate + Ammonia + Methaneselenol (R09366, EC 4.4.1.1, 4.4.1.13). Catalysed by kynurenine---oxoglutarate transaminase / cysteine-S-conjugate beta-lyase / glutamine---phenylpyruvate transaminase: 140136797; cystathionine gamma-lyase: 140141074.
L-Selenocystathionine <=> Selenohomocysteine. L-Selenocystathionine + H2O <=> Selenohomocysteine + Ammonia + Pyruvate (R04941, EC 4.4.1.13). Catalysed by kynurenine---oxoglutarate transaminase / cysteine-S-conjugate beta-lyase / glutamine---phenylpyruvate transaminase: 140136797.
Selenohomocysteine <=> L-Selenomethionine. Selenohomocysteine + 5-Methyltetrahydropteroyltri-L-glutamate <=> L-Selenomethionine + Tetrahydropteroyltri-L-glutamate (R09365, EC 2.1.1.13). Catalysed by 5-methyltetrahydrofolate--homocysteine methyltransferase: 140153394.
L-Selenomethionine <=> Methaneselenol. L-Selenomethionine + H2O <=> Methaneselenol + Ammonia + 2-Oxobutanoate (R04770, EC 4.4.1.1). Catalysed by cystathionine gamma-lyase: 140141074.
D-Urobilinogen <=> Bilirubin beta-diglucuronide. Bilirubin beta-diglucuronide + 2 H2O + 3 Reduced acceptor <=> D-Urobilinogen + 2 D-Glucuronate + 3 Acceptor (R04979, EC 3.2.1.31). Catalysed by beta-glucuronidase: 140155880.
GA2 <=> Lactosylceramide. GA2 + H2O <=> Lactosylceramide + N-Acetyl-D-galactosamine (R03492, EC 3.2.1.52). Catalysed by hexosaminidase: 140152954.
trans-3-Chloroacrylic acid <=> trans-3-Chloroallyl aldehyde. trans-3-Chloroallyl aldehyde + H2O <=> trans-3-Chloroacrylic acid + 2 H+ (R05237, EC 1.2.1.3). Catalysed by aldehyde dehydrogenase (NAD+): 140137791, 140165712.
trans-3-Chloroallyl aldehyde <=> trans-3-Chloro-2-propene-1-ol. trans-3-Chloro-2-propene-1-ol + NAD+ <=> trans-3-Chloroallyl aldehyde + NADH + H+ (R05233, EC 1.1.1.1). Catalysed by S-(hydroxymethyl)glutathione dehydrogenase / alcohol dehydrogenase: 140171712.
cis-3-Chloroacrylic acid <=> cis-3-Chloroallyl aldehyde. cis-3-Chloroallyl aldehyde + H2O <=> cis-3-Chloroacrylic acid + 2 H+ (R05238, EC 1.2.1.3). Catalysed by aldehyde dehydrogenase (NAD+): 140137791, 140165712.
cis-3-Chloroallyl aldehyde <=> cis-3-Chloro-2-propene-1-ol. cis-3-Chloro-2-propene-1-ol + NAD+ <=> cis-3-Chloroallyl aldehyde + NADH + H+ (R05234, EC 1.1.1.1). Catalysed by S-(hydroxymethyl)glutathione dehydrogenase / alcohol dehydrogenase: 140171712.
Chloroacetic acid <=> Chloroacetaldehyde. Chloroacetaldehyde + NAD+ + H2O <=> Chloroacetic acid + NADH + H+ (R05286, EC 1.2.1.3). Catalysed by aldehyde dehydrogenase (NAD+): 140137791, 140165712.
GD1a <=> GM1b. CMP-N-acetylneuraminate + GM1b <=> CMP + GD1a (R05959, EC 2.4.3.7). Catalysed by N-acetylgalactosaminide alpha-2,6-sialyltransferase (sialyltransferase 7D): 140160623.
L-Allothreonine <=> Glycine. L-Allothreonine <=> Glycine + Acetaldehyde (R06171, EC 4.1.2.48). Catalysed by threonine aldolase: 140165002.
11H-14,15-EETA <=> 15(S)-HPETE. 15(S)-HPETE <=> 11H-14,15-EETA (R07043, EC 1.14.14.1). Catalysed by cytochrome P450 family 2 subfamily J: 140135546, 140137119, 140137209, 140138367, 140141844, 140143904, 140143928, 140146687, 140157701, 140162071, 140169636.
15(S)-HPETE <=> (15S)-15-Hydroxy-5,8,11-cis-13-trans-eicosatetraenoate. 2 Glutathione + 15(S)-HPETE <=> Glutathione disulfide + (15S)-15-Hydroxy-5,8,11-cis-13-trans-eicosatetraenoate + H2O (R07035, EC 1.11.1.12). Catalysed by phospholipid-hydroperoxide glutathione peroxidase: 140145797.
15(S)-HPETE <=> 15H-11,12-EETA (R07042, EC 1.14.14.1). Catalysed by cytochrome P450 family 2 subfamily J: 140135546, 140137119, 140137209, 140138367, 140141844, 140143904, 140143928, 140146687, 140157701, 140162071, 140169636.
15H-11,12-EETA <=> 11,12,15-THETA. 15H-11,12-EETA + H2O <=> 11,12,15-THETA (R07044, EC 1.14.14.1). Catalysed by cytochrome P450 family 2 subfamily J: 140135546, 140137119, 140137209, 140138367, 140141844, 140143904, 140143928, 140146687, 140157701, 140162071, 140169636.
11H-14,15-EETA <=> 11,14,15-THETA. 11H-14,15-EETA + H2O <=> 11,14,15-THETA (R07045, EC 1.14.14.1). Catalysed by cytochrome P450 family 2 subfamily J: 140135546, 140137119, 140137209, 140138367, 140141844, 140143904, 140143928, 140146687, 140157701, 140162071, 140169636.
19(S)-HETE <=> Arachidonate. Arachidonate + [Reduced NADPH---hemoprotein reductase] + Oxygen <=> 19(S)-HETE + [Oxidized NADPH---hemoprotein reductase] + H2O (R07046, EC 1.14.14.1). Catalysed by cytochrome P450 family 2 subfamily J: 140135546, 140137119, 140137209, 140138367, 140141844, 140143904, 140143928, 140146687, 140157701, 140162071, 140169636.
9(10)-EpOME <=> Linoleate. Linoleate + Oxygen + NADPH + H+ <=> 9(10)-EpOME + NADP+ + H2O (R07055, EC 1.14.14.1). Catalysed by cytochrome P450 family 2 subfamily J: 140135546, 140137119, 140137209, 140138367, 140141844, 140143904, 140143928, 140146687, 140157701, 140162071, 140169636.
12(13)-EpOME <=> Linoleate. Linoleate + Oxygen + NADPH + H+ <=> 12(13)-EpOME + NADP+ + H2O (R07056, EC 1.14.14.1). Catalysed by cytochrome P450 family 2 subfamily J: 140135546, 140137119, 140137209, 140138367, 140141844, 140143904, 140143928, 140146687, 140157701, 140162071, 140169636.
1-(1-Alkenyl)-sn-glycero-3-phosphoethanolamine <=> O-1-Alk-1-enyl-2-acyl-sn-glycero-3-phosphoethanolamine. O-1-Alk-1-enyl-2-acyl-sn-glycero-3-phosphoethanolamine + H2O <=> 1-(1-Alkenyl)-sn-glycero-3-phosphoethanolamine + Carboxylate (R07379, EC 3.1.1.4). Catalysed by calcium-independent phospholipase A2: 140151028; HRAS-like suppressor 3: 140157626.
1-(1-Alkenyl)-sn-glycero-3-phosphoethanolamine <=> 1-(1-Alkenyl)-sn-glycero-3-phosphate. 1-(1-Alkenyl)-sn-glycero-3-phosphoethanolamine + H2O <=> 1-(1-Alkenyl)-sn-glycero-3-phosphate + Ethanolamine (R07388, EC 3.1.4.39). Catalysed by lysophospholipase D: 140164974.
9-cis-Retinal <=> 9-cis-Retinoic acid. 9-cis-Retinal + NAD+ + H2O <=> 9-cis-Retinoic acid + NADH + H+ (R08385, EC 1.2.1.36). Catalysed by retinal dehydrogenase: 140159321, 140171270.
9-cis-Retinol <=> 9-cis-Retinal. 9-cis-Retinol + NADP+ <=> 9-cis-Retinal + NADPH + H+ (R08383, EC 1.1.1.-). Catalysed by dehydrogenase/reductase SDR family member 4: 140135816.
N-Acetyl-D-galactosamine <=> N-Acetyl-alpha-D-galactosamine 1-phosphate. N-Acetyl-D-galactosamine + ATP <=> N-Acetyl-alpha-D-galactosamine 1-phosphate + ADP (R08967, EC 2.7.1.157). Catalysed by N-acetylgalactosamine kinase: 140158682.
Chlorophyll b <=> Chlorophyllide b. Chlorophyll b + H2O <=> Chlorophyllide b + Phytol (R09068, EC 3.1.1.14). Catalysed by chlorophyllase: 140140654.
Links Long-chain acyl-CoA and CoA. Long-chain acyl-CoA + H2O <=> Long-chain fatty acid + CoA (R09450, EC 3.1.2.2). Catalysed by acyl-coenzyme A thioesterase 1/2/4: 140140397, 140141274, 140143877, 140146164, 140146165, 140152128; acyl-coenzyme A thioesterase 7: 140157650.
Prostaglandin F2alpha <=> Prostaglandin H2. Thioredoxin + Prostaglandin H2 <=> Thioredoxin disulfide + Prostaglandin F2alpha (R09506, EC 1.11.1.20). Catalysed by prostamide/prostaglandin F2alpha synthase: 140137080.
Phosphatidylinositol-3,4,5-trisphosphate <=> 1-Phosphatidyl-1D-myo-inositol 3,4-bisphosphate. Phosphatidylinositol-3,4,5-trisphosphate + H2O <=> 1-Phosphatidyl-1D-myo-inositol 3,4-bisphosphate + Orthophosphate (R09827, EC 3.1.3.36, 3.1.3.86). Catalysed by inositol polyphosphate 5-phosphatase INPP5B/F: 140158065; phosphatidylinositol-3,4,5-trisphosphate 5-phosphatase 2: 140154788; inositol polyphosphate 5-phosphatase INPP5E: 140137838.
Leukotriene C4 <=> Leukotriene D4. Leukotriene C4 + H2O <=> Leukotriene D4 + L-Glutamate (R09875, EC 3.4.19.14). Catalysed by gamma-glutamyltranspeptidase / glutathione hydrolase / leukotriene-C4 hydrolase: 140159540.
1D-chiro-Inositol <=> 1-Keto-D-chiro-inositol. 1D-chiro-Inositol + NAD+ <=> 1-Keto-D-chiro-inositol + NADH + H+ (R09951, EC 1.1.1.369). Catalysed by myo-inositol 2-dehydrogenase / D-chiro-inositol 1-dehydrogenase: 140154566, 140155503.
2,3-Epoxymenaquinone <=> Menaquinol. 2,3-Epoxymenaquinone + Gla protein + H2O <=> Menaquinol + Gla protein precursor + CO2 + Oxygen (R09991, EC 4.1.1.90). Catalysed by vitamin K-dependent gamma-carboxylase: 140159298.
2,3-Epoxymenaquinone <=> Menaquinone. 2,3-Epoxymenaquinone + Dithiothreitol <=> Menaquinone + Oxidized dithiothreitol + H2O (R09992, EC 1.17.4.4). Catalysed by vitamin-K-epoxide reductase (warfarin-sensitive): 140136639.
Linamarin <=> Acetone cyanohydrin. Linamarin + H2O <=> Acetone cyanohydrin + beta-D-Glucose (R10040, EC 3.2.1.21). Catalysed by beta-glucosidase: 140152100, 140152132; beta-glucosidase: 140135843.
Very-long-chain (3R)-3-hydroxyacyl-CoA <=> Very-long-chain 3-oxoacyl-CoA. Very-long-chain (3R)-3-hydroxyacyl-CoA + NADP+ <=> Very-long-chain 3-oxoacyl-CoA + NADPH + H+ (R10826, EC 1.1.1.330). Catalysed by 17beta-estradiol 17-dehydrogenase / very-long-chain 3-oxoacyl-CoA reductase: 140165815.
Very-long-chain (3R)-3-hydroxyacyl-CoA <=> Very-long-chain trans-2,3-dehydroacyl-CoA. Very-long-chain (3R)-3-hydroxyacyl-CoA <=> Very-long-chain trans-2,3-dehydroacyl-CoA + H2O (R10827, EC 4.2.1.134). Catalysed by very-long-chain (3R)-3-hydroxyacyl-CoA dehydratase: 140159205.
1-Phosphatidyl-1D-myo-inositol 3,5-bisphosphate <=> 1-Phosphatidyl-1D-myo-inositol 5-phosphate. 1-Phosphatidyl-1D-myo-inositol 3,5-bisphosphate + H2O <=> 1-Phosphatidyl-1D-myo-inositol 5-phosphate + Orthophosphate (R10928, EC 3.1.3.95). Catalysed by myotubularin-related protein 1/2: 140160991; myotubularin-related protein 3/4: 140164548; myotubularin-related protein 6/7/8: 140161333; myotubularin-related protein 14: 140148935.
1-Phosphatidyl-1D-myo-inositol 5-phosphate <=> 1-Phosphatidyl-D-myo-inositol 4,5-bisphosphate. ATP + 1-Phosphatidyl-1D-myo-inositol 5-phosphate <=> ADP + 1-Phosphatidyl-D-myo-inositol 4,5-bisphosphate (R05803, EC 2.7.1.149). Catalysed by 1-phosphatidylinositol-5-phosphate 4-kinase: 140159387.
(S)-2-Aminobutanoate <=> 2-Oxobutanoate. (S)-2-Aminobutanoate + 2-Oxoglutarate <=> 2-Oxobutanoate + L-Glutamate (R10991, EC 2.6.1.42). Catalysed by branched-chain amino acid aminotransferase: 140155185.
(S)-2-Aminobutanoate <=> 2-Oxobutanoate. L-Alanine + 2-Oxobutanoate <=> Pyruvate + (S)-2-Aminobutanoate (R10992, EC 2.6.1.44). Catalysed by alanine-glyoxylate transaminase / (R)-3-amino-2-methylpropionate-pyruvate transaminase: 140136066.
(S)-2-Aminobutanoate <=> gamma-L-Glutamyl-L-2-aminobutyrate. ATP + L-Glutamate + (S)-2-Aminobutanoate <=> ADP + Orthophosphate + gamma-L-Glutamyl-L-2-aminobutyrate (R10993, EC 6.3.2.2). Catalysed by glutamate---cysteine ligase catalytic subunit: 140151068; glutamate---cysteine ligase regulatory subunit: 140138802.
gamma-L-Glutamyl-L-2-aminobutyrate <=> Ophthalmate. ATP + gamma-L-Glutamyl-L-2-aminobutyrate + Glycine <=> ADP + Orthophosphate + Ophthalmate (R10994, EC 6.3.2.3). Catalysed by glutathione synthase: 140146435.
Isomaltose <=> D-Glucose. Isomaltose + H2O <=> alpha-D-Glucose + D-Glucose (R01718, EC 3.2.1.10). Catalysed by sucrase-isomaltase: 140160409.
1-Phosphatidyl-1D-myo-inositol 3,5-bisphosphate <=> 1-Phosphatidyl-1D-myo-inositol 3-phosphate. 1-Phosphatidyl-1D-myo-inositol 3,5-bisphosphate + H2O <=> 1-Phosphatidyl-1D-myo-inositol 3-phosphate + Orthophosphate (R12124, EC 3.1.3.-). Catalysed by phosphatidylinositol 3,5-bisphosphate 5-phosphatase: 140157127.
Polyprenol <=> Dolichol. Dolichol + NADP+ <=> Polyprenol + NADPH + H+ (R12299, EC 1.3.1.94). Catalysed by 3-oxo-5-alpha-steroid 4-dehydrogenase 3 / polyprenol reductase: 140160988.
Dolichol <=> Dolichyl phosphate. CTP + Dolichol <=> CDP + Dolichyl phosphate (R01018, EC 2.7.1.108). Catalysed by dolichol kinase: 140158621.
Dolichol <=> Dolichal. Dolichol + NADP+ <=> Dolichal + NADPH + H+ (R13403, EC 1.1.1.441). Catalysed by polyprenol dehydrogenase [NAD(P)H]: 140160316.
Dolichal <=> ditrans,polycis-Polyprenal. Dolichal + NADP+ <=> ditrans,polycis-Polyprenal + NADPH + H+ (R13444, EC 1.3.1.94). Catalysed by 3-oxo-5-alpha-steroid 4-dehydrogenase 3 / polyprenol reductase: 140160988.
C22972 <=> C22966 + Hexadecanoic acid. C22972 + H2O <=> C22966 + Hexadecanoic acid (R12687, EC 3.-.-.-). Catalysed by GPI inositol-deacylase: 140164849.
C22966 <=> C22967. C22966 + H2O <=> C22967 + Unsaturated fatty acid (R13395, EC 3.1.1.-). Catalysed by post-GPI attachment to proteins factor 3: 140151101.
Daidzin <=> Daidzein. Daidzin + H2O <=> Daidzein + beta-D-Glucose (R13051, EC 3.2.1.21). Catalysed by beta-glucosidase: 140152100, 140152132; beta-glucosidase: 140135843.
Polyprenol <=> ditrans,polycis-Polyprenal. Polyprenol + NAD+ <=> ditrans,polycis-Polyprenal + NADH + H+ (R13402, EC 1.1.1.441). Catalysed by polyprenol dehydrogenase [NAD(P)H]: 140160316.
Acyl-[acyl-carrier protein] + Malonyl-[acyl-carrier protein] <=> 3-Oxoacyl-[acyl-carrier protein] + CO2 + Acyl-carrier protein (R02768, EC 2.3.1.179). Catalysed by 3-oxoacyl-[acyl-carrier-protein] synthase II: 140158953.

Other genes on the map:
140136071: ubiquinol-cytochrome c reductase iron-sulfur subunit [K00411; EC 7.1.1.8]
140135611: ubiquinol-cytochrome c reductase cytochrome c1 subunit [K00413]
140151141: ubiquinol-cytochrome c reductase core subunit 2 [K00415]
140145799: ubiquinol-cytochrome c reductase subunit 6 [K00416]
140161144: ubiquinol-cytochrome c reductase subunit 8 [K00418]
140166157: F-type H+-transporting ATPase subunit b [K02127]
140141914: F-type H+-transporting ATPase subunit c [K02128]
140164396: F-type H+-transporting ATPase subunit f [K02130]
140169993: F-type H+-transporting ATPase subunit 6 [K02131]
140162617: F-type H+-transporting ATPase subunit beta [K02133; EC 7.1.2.2]
140145948: F-type H+-transporting ATPase subunit delta [K02134]
140148872: F-type H+-transporting ATPase subunit gamma [K02136]
140140930: F-type H+-transporting ATPase subunit O [K02137]
140150062: F-type H+-transporting ATPase subunit d [K02138]
140170281: F-type H+-transporting ATPase subunit g [K02140]
140151075: V-type H+-transporting ATPase subunit H [K02144]
140170058: V-type H+-transporting ATPase subunit A [K02145; EC 7.1.2.2]
140135445: V-type H+-transporting ATPase subunit d [K02146]
140162884: V-type H+-transporting ATPase subunit B [K02147]
140137983: V-type H+-transporting ATPase subunit C [K02148]
140167836: V-type H+-transporting ATPase subunit D [K02149]
140165795: V-type H+-transporting ATPase subunit E [K02150]
140141920: V-type H+-transporting ATPase subunit F [K02151]
140136785: V-type H+-transporting ATPase subunit G [K02152]
140149009: V-type H+-transporting ATPase subunit e [K02153]
140160743: V-type H+-transporting ATPase 16kDa proteolipid subunit [K02155]
140164930: cytochrome c oxidase assembly protein subunit 11 [K02258]
140157843: cytochrome c oxidase assembly protein subunit 17 [K02260]
140146763: cytochrome c oxidase subunit 4 [K02263]
140159079: cytochrome c oxidase subunit 5a [K02264]
140148104: cytochrome c oxidase subunit 5b [K02265]
140164303: cytochrome c oxidase subunit 6a [K02266]
140138860: cytochrome c oxidase subunit 6c [K02268]
140148160: L-fucose mutarotase [K02431; EC 5.1.3.29]
140143875: glucosamine-6-phosphate deaminase 1-like [K02564; EC 3.5.99.6]
140171580: heparan sulfate N-deacetylase/N-sulfotransferase NDST2 [K02577; EC 3.5.1.-, 2.8.2.8]
140167894: acetyl-coenzyme A transporter 1-like [K03372; EC 2.3.1.-]
140164795: V-type H+-transporting ATPase 21kDa proteolipid subunit [K03661]
140171317: V-type H+-transporting ATPase S1 subunit [K03662]
140155945: NADH:quinone reductase (non-electrogenic) [K03885; EC 1.6.5.9]
140159035: NADH dehydrogenase (ubiquinone) Fe-S protein 4 [K03937]
140165697: NADH dehydrogenase (ubiquinone) Fe-S protein 5 [K03938]
140136258: NADH dehydrogenase (ubiquinone) Fe-S protein 6 [K03939]
140165985: NADH dehydrogenase (ubiquinone) flavoprotein 3 [K03944]
140161251: NADH dehydrogenase (ubiquinone) 1 alpha subcomplex subunit 2 [K03946]
140142449: NADH dehydrogenase (ubiquinone) 1 alpha subcomplex subunit 4 [K03948]
140141104: NADH dehydrogenase (ubiquinone) 1 alpha subcomplex subunit 7 [K03951]
140142028: NADH dehydrogenase (ubiquinone) 1 alpha subcomplex subunit 8 [K03952]
140155651: NADH dehydrogenase (ubiquinone) 1 alpha subcomplex subunit 9 [K03953]
140150197: NADH dehydrogenase (ubiquinone) 1 alpha subcomplex subunit 10 [K03954]
140164366: NADH dehydrogenase (ubiquinone) 1 alpha/beta subcomplex 1, acyl-carrier protein [K03955]
140146102: NADH dehydrogenase [ubiquinone] 1 alpha subcomplex subunit 11-like [K03956]
140166420: NADH dehydrogenase (ubiquinone) 1 beta subcomplex subunit 2 [K03958]
140140950: NADH dehydrogenase (ubiquinone) 1 beta subcomplex subunit 4 [K03960]
140152613: NADH dehydrogenase (ubiquinone) 1 beta subcomplex subunit 5 [K03961]
140145446: NADH dehydrogenase (ubiquinone) 1 beta subcomplex subunit 7 [K03963]
140166091: NADH dehydrogenase (ubiquinone) 1 beta subcomplex subunit 8 [K03964]
140146855: NADH dehydrogenase [ubiquinone] 1 beta subcomplex subunit 9-like [K03965]
140138193: NADH dehydrogenase (ubiquinone) 1 beta subcomplex subunit 10 [K03966]
140161208: NADH dehydrogenase (ubiquinone) 1 subunit C2 [K03968]
140148608: GPI-anchor transamidase subunit GAA1 [K05289]
140138002: GPI-anchor transamidase subunit K [K05290]
140164973: GPI-anchor transamidase subunit S [K05291]
140135999: GPI-anchor transamidase subunit T [K05292]
140135805: GPI-anchor transamidase subunit U [K05293]
140151344: cytochrome c-like [K08738]
140149837: LOW QUALITY PROTEIN: carbohydrate sulfotransferase 9-like [K09672; EC 2.8.2.-]
140165357: carbohydrate 4-sulfotransferase 9 [K09673; EC 2.8.2.-]
140148657: NADH dehydrogenase (ubiquinone) 1 beta subcomplex subunit 11 [K11351]
140148541: NADH dehydrogenase (ubiquinone) 1 alpha subcomplex subunit 12 [K11352]
140158646: NADH dehydrogenase (ubiquinone) 1 alpha subcomplex subunit 13 [K11353]
140168568: dihydrolipoamide dehydrogenase-binding protein of pyruvate dehydrogenase complex [K13997]
140148244: 6-phosphofructo-2-kinase / fructose-2,6-biphosphatase 4 [K19030; EC 2.7.1.105, 3.1.3.46]
140157321: tyrosine decarboxylase [K22329; EC 4.1.1.25]

The pathway described above: Metabolic pathways - Amphiura filiformis
KEGG pathway afil01100

Modules complete in this genome:
Serine biosynthesis, glycerate-3P => serine (M00020)
GABA (gamma-Aminobutyrate) shunt (M00027)
C10-C20 isoprenoid biosynthesis, non-plant eukaryotes (M00367)
Ubiquinone biosynthesis, eukaryotes, 4-hydroxybenzoate + polyprenyl-PP => ubiquinone (M00128)
Ascorbate biosynthesis, animals, glucose-1P => ascorbate (M00129)
Pyrimidine degradation, uracil => beta-alanine, thymine => 3-aminoisobutanoate (M00046)
De novo purine biosynthesis, PRPP + glutamine => IMP (M00048)
Adenine ribonucleotide biosynthesis, IMP => ADP,ATP (M00049)
Guanine ribonucleotide biosynthesis, IMP => GDP,GTP (M00050)
Pyrimidine ribonucleotide biosynthesis, UMP => UDP/UTP,CDP/CTP (M00052)
Inositol phosphate metabolism, PI=> PIP2 => Ins(1,4,5)P3 => Ins(1,3,4,5)P4 (M00130)
Inositol phosphate metabolism, Ins(1,3,4,5)P4 => Ins(1,3,4)P3 => myo-inositol (M00131)
Inositol phosphate metabolism, Ins(1,3,4)P3 => phytate (M00132)
Polyamine biosynthesis, arginine => ornithine => putrescine (M00134)
Lysine degradation, lysine => saccharopine => acetoacetyl-CoA (M00032)
Methionine salvage pathway (M00034)
Leucine degradation, leucine => acetoacetate + acetyl-CoA (M00036)
beta-Oxidation, acyl-CoA synthesis (M00086)
GABA biosynthesis, eukaryotes, putrescine => GABA (M00135)
Lactosylceramide biosynthesis (M00066)
Glycosaminoglycan biosynthesis, linkage tetrasaccharide (M00057)
Glycosaminoglycan biosynthesis, chondroitin sulfate backbone (M00058)
Glycosaminoglycan biosynthesis, heparan sulfate backbone (M00059)
Cysteine biosynthesis, homocysteine + serine => cysteine (M00338)
Tryptophan metabolism, tryptophan => kynurenine => 2-aminomuconate (M00038)
Catecholamine biosynthesis, tyrosine => dopamine => noradrenaline => adrenaline (M00042)
Histidine degradation, histidine => N-formiminoglutamate => glutamate (M00045)
Creatine pathway (M00047)
NADH dehydrogenase (ubiquinone) Fe-S protein/flavoprotein complex, mitochondria (M00143)
Citrate cycle, first carbon oxidation, oxaloacetate => 2-oxoglutarate (M00010)
Glycolysis, core module involving three-carbon compounds (M00002)
Gluconeogenesis, oxaloacetate => fructose-6P (M00003)
Pentose phosphate pathway (Pentose phosphate cycle) (M00004)
PRPP biosynthesis, ribose-5P => PRPP (M00005)
Pentose phosphate pathway, oxidative phase, glucose-6P => ribulose-5P (M00006)
Glycolysis (Embden-Meyerhof pathway), glucose => pyruvate (M00001)
Glutathione biosynthesis, glutamate => glutathione (M00118)
Fatty acid elongation in endoplasmic reticulum (M00415)
Pentose phosphate pathway, non-oxidative phase, fructose-6P => ribose-5P (M00007)
Glucuronate pathway (uronate pathway) (M00014)
Proline biosynthesis, glutamate => proline (M00015)
Coenzyme A biosynthesis, pantothenate => CoA (M00120)
C5 isoprenoid biosynthesis, mevalonate pathway (M00095)
Acylglycerol degradation (M00098)
Sphingosine biosynthesis (M00099)
UDP-Glc biosynthesis, Glc => UDP-Glc (M00549)
Betaine biosynthesis, choline => betaine (M00555)
Glycine cleavage system (M00621)
Galactose degradation, Leloir pathway, galactose => alpha-D-glucose-1P (M00632)
UDP-Gal biosynthesis, Gal => UDP-Gal (M00554)
N-glycan precursor trimming (M00073)
Dermatan sulfate degradation (M00076)
Chondroitin sulfate degradation (M00077)
V-type ATPase, eukaryotes (M00160)
Heparan sulfate degradation (M00078)
Fatty acid biosynthesis, initiation (M00082)
Fatty acid biosynthesis, elongation (M00083)
Fatty acid elongation in mitochondria (M00085)
beta-Oxidation (M00087)
Phosphatidylcholine (PC) biosynthesis, choline => PC (M00090)
Phosphatidylcholine (PC) biosynthesis, PE => PC (M00091)
Phosphatidylethanolamine (PE) biosynthesis, ethanolamine => PE (M00092)
Ceramide biosynthesis (M00094)
beta-Oxidation, peroxisome, VLCFA (M00861)
Heme biosynthesis, animals and fungi, glycine => heme (M00868)
Tetrahydrobiopterin biosynthesis, GTP => BH4 (M00842)
Glycogen degradation, glycogen => glucose-6P (M00855)
Glycogen biosynthesis, glucose-1P => glycogen/starch (M00854)
Lipoic acid biosynthesis, eukaryotes, octanoyl-ACP => dihydrolipoyl-H (M00882)
Lipoic acid biosynthesis, animals and bacteria, octanoyl-ACP => dihydrolipoyl-H => dihydrolipoyl-E2 (M00883)
UDP-GlcNAc biosynthesis, eukaryotes, Fru-6P => UDP-GlcNAc (M00892)
Pyrimidine deoxyribonucleotide biosynthesis, UDP => dTTP (M00938)
Proline degradation, proline => glutamate (M00970)
Proline metabolism (M00972)
CMP-Neu5Ac/Neu5Gc biosynthesis, animals, UDP-GlcNAc => CMP-Neu5Ac => CMP-Neu5Gc (M00955)
Betaine metabolism, animals, betaine => glycine (M00974)
NAD biosynthesis, tryptophan => quinolinate => NAD (M00912)
GPI-anchor remodeling (M00983)
UDP-GlcNAc biosynthesis, GlcNAc => UDP-GlcNAc (M01003)
GDP-Man biosynthesis, Man => GDP-Man (M01015)
GDP-Man biosynthesis, Fru-6P => GDP-Man (M01000)
C19-Steroid hormone biosynthesis, pregnenolone => testosterone => dihydrotestosterone (M00976)
